bin_13_unicycler (gzampieri/coco_paper): Transport, Outer Membrane Porin
Organism: an organism or community that the file does not name
60 reactions and 2 genes.
The model file names no subsystems; reactions are grouped by the subsystem or pathway that their identifiers have in BiGG, VMH, KEGG or MetaCyc, so a group may be only a fragment of its pathway.

1. LalaDgluMdap (tripeptide) transport via diffusion (extracellular to periplasm)
   L-alanine-D-glutamate-meso-2,6-diaminoheptanedioate [extracellular space] <-> L-alanine-D-glutamate-meso-2,6-diaminoheptanedioate [periplasm]

2. LalaDgluMdapDala (pentapeptide) transport via diffusion (extracellular to periplasm)
   L-alanine-D-glutamate-meso-2,6-diaminoheptanedioate-D-alanine [extracellular space] <-> L-alanine-D-glutamate-meso-2,6-diaminoheptanedioate-D-alanine [periplasm]

3. N-Acetyl-D-glucosamine transport via diffusion (extracellular to periplasm)
   N-Acetyl-D-glucosamine [extracellular space] <-> N-Acetyl-D-glucosamine [periplasm]

4. Acetate transport via diffusion (extracellular to periplasm)
   Acetate [extracellular space] <-> Acetate [periplasm]
   Genes: bin_13_unicycler__1_387

5. Adenine transport via diffusion (extracellular to periplasm)
   Adenine [extracellular space] <-> Adenine [periplasm]

6. GlcNAc-anhMurNAc transport via diffusion (extracellular to periplasm)
   N-Acetyl-D-glucosamine(anhydrous)N-Acetylmuramic acid [extracellular space] <-> N-Acetyl-D-glucosamine(anhydrous)N-Acetylmuramic acid [periplasm]

7. L-arginine transport via diffusion (extracellular to periplasm)
   L-Arginine [extracellular space] <-> L-Arginine [periplasm]

8. L-aspartate transport via diffusion (extracellular to periplasm)
   L-Aspartate [extracellular space] <-> L-Aspartate [periplasm]

9. Butyrate transport via diffusion (extracellular to periplasm)
   Butyrate (n-C4:0) [extracellular space] <-> Butyrate (n-C4:0) [periplasm]
   Genes: bin_13_unicycler__1_387

10. Calcium (Ca+2) transport via diffusion (extracellular to periplasm), EC 3.6.3.8
   Calcium [extracellular space] <-> Calcium [periplasm]
   Genes: bin_13_unicycler__1_387

11. Cadmium (Cd+2) transport via diffusion (extracellular to periplasm)
   Cadmium [extracellular space] <-> Cadmium [periplasm]
   Genes: bin_13_unicycler__1_387

12. Chloride (Cl-1) transport via diffusion (extracellular to periplasm)
   Chloride [extracellular space] <-> Chloride [periplasm]
   Genes: bin_13_unicycler__1_387

13. CO2 transport via diffusion (extracellular to periplasm)
   CO2 [extracellular space] <-> CO2 [periplasm]
   Genes: bin_13_unicycler__1_387

14. Cobalt (Co+2) transport via diffusion (extracellular to periplasm)
   Co2+ [extracellular space] <-> Co2+ [periplasm]
   Genes: bin_13_unicycler__1_387

15. Copper (Cu+2) transport via diffusion (extracellular to periplasm)
   Cu2+ [extracellular space] <-> Cu2+ [periplasm]
   Genes: bin_13_unicycler__1_387

16. Copper (Cu+1) transport via diffusion (extracellular to periplasm)
   Cu+ [extracellular space] <-> Cu+ [periplasm]
   Genes: bin_13_unicycler__1_387

17. D-Alanine transport via diffusion (extracellular to periplasm)
   D-Alanine [extracellular space] <-> D-Alanine [periplasm]

18. D-arabinose transport via diffusion (extracellular to periplasm)
   D Arabinose [extracellular space] <-> D Arabinose [periplasm]
   Genes: bin_13_unicycler__3_174

19. Decanoate transport via diffusion (extracellular to periplasm)
   Decanoate (n-C10:0) [extracellular space] <-> Decanoate (n-C10:0) [periplasm]

20. Ethanesulfonate transport via diffusion (extracellular to periplasm)
   Ethanesulfonate [extracellular space] <-> Ethanesulfonate [periplasm]
   Genes: bin_13_unicycler__1_387

21. Ethanol transport via diffusion (extracellular to periplasm)
   Ethanol [extracellular space] <-> Ethanol [periplasm]
   Genes: bin_13_unicycler__1_387

22. Iron (II) transport via diffusion (extracellular to periplasm)
   Fe2+ [extracellular space] <-> Fe2+ [periplasm]
   Genes: bin_13_unicycler__1_387

23. Iron (III) transport via diffusion (extracellular to periplasm)
   Fe3+ [extracellular space] <-> Fe3+ [periplasm]
   Genes: bin_13_unicycler__1_387

24. Formate transport via diffusion (extracellular to periplasm)
   Formate [extracellular space] <-> Formate [periplasm]
   Genes: bin_13_unicycler__1_387

25. Glycero-3-phosphocholine transport via diffusion (extracellular to periplasm)
   Sn-Glycero-3-phosphocholine [extracellular space] <-> Sn-Glycero-3-phosphocholine [periplasm]

26. Glycerophosphserine transport via diffusion (extracellular to periplasm)
   Glycerophosphoserine [extracellular space] <-> Glycerophosphoserine [periplasm]

27. L-galactonate transport via diffusion (extracellular to periplasm)
   L-Galactonate [extracellular space] <-> L-Galactonate [periplasm]

28. D-galactose transport via diffusion (extracellular to periplasm)
   D-Galactose [extracellular space] <-> D-Galactose [periplasm]

29. Glucose transport via diffusion (extracellular to periplasm)
   D-Glucose [extracellular space] <-> D-Glucose [periplasm]

30. D-glucuronat transport via diffusion (extracellular to periplasm)
   D-Glucuronate [extracellular space] <-> D-Glucuronate [periplasm]
   Genes: bin_13_unicycler__1_387

31. Glycerol transport via diffusion (extracellular to periplasm)
   Glycerol [extracellular space] <-> Glycerol [periplasm]
   Genes: bin_13_unicycler__1_387

32. H2O transport via diffusion (extracellular to periplasm)
   H2O [extracellular space] <-> H2O [periplasm]
   Genes: bin_13_unicycler__1_387 (can also be spontaneous)

33. Hydrogen transport via diffusion (extracellular to periplasm)
   H2 [extracellular space] <-> H2 [periplasm]
   Genes: bin_13_unicycler__1_387

34. L-histidine transport via diffusion (extracellular to periplasm)
   L-Histidine [extracellular space] <-> L-Histidine [periplasm]

35. Proton transport via diffusion (extracellular to periplasm)
   H+ [extracellular space] <-> H+ [periplasm]
   Genes: bin_13_unicycler__1_387

36. Hypoxanthine transport via diffusion (extracellular to periplasm)
   Hypoxanthine [extracellular space] <-> Hypoxanthine [periplasm]
   Genes: bin_13_unicycler__1_387

37. L-isoleucine transport via diffusion (extracellular to periplasm)
   L-Isoleucine [extracellular space] <-> L-Isoleucine [periplasm]
   Genes: bin_13_unicycler__1_387

38. Potassium transport via diffusion (extracellular to periplasm)
   Potassium [extracellular space] <-> Potassium [periplasm]
   Genes: bin_13_unicycler__1_387

39. Lactose transport via diffusion (extracellular to periplasm)
   Lactose [extracellular space] <-> Lactose [periplasm]

40. L-leucine transport via diffusion (extracellular to periplasm)
   L-Leucine [extracellular space] <-> L-Leucine [periplasm]
   Genes: bin_13_unicycler__1_387

41. L-lysine transport via diffusion (extracellular to periplasm)
   L-Lysine [extracellular space] <-> L-Lysine [periplasm]
   Genes: bin_13_unicycler__1_387

42. Methanol transport via diffusion (extracellular to periplasm)
   Methanol [extracellular space] <-> Methanol [periplasm]
   Genes: bin_13_unicycler__1_387

43. Magnesium (Mg+2) transport via diffusion (extracellular to periplasm)
   Magnesium [extracellular space] <-> Magnesium [periplasm]
   Genes: bin_13_unicycler__1_387

44. Manganese (Mn+2) transport via diffusion (extracellular to periplasm)
   Mn2+ [extracellular space] <-> Mn2+ [periplasm]
   Genes: bin_13_unicycler__1_387

45. Sodium transport via diffusion (extracellular to periplasm)
   Sodium [extracellular space] <-> Sodium [periplasm]
   Genes: bin_13_unicycler__1_387

46. Ammonia transport via diffusion (extracellular to periplasm)
   Ammonium [extracellular space] <-> Ammonium [periplasm]
   Genes: bin_13_unicycler__1_387 (can also be spontaneous)

47. Nickel transport via diffusion (extracellular to periplasm)
   Nickel [extracellular space] <-> Nickel [periplasm]
   Genes: bin_13_unicycler__1_387

48. Nitrite transport via diffusion (extracellular to periplasm)
   Nitrite [extracellular space] <-> Nitrite [periplasm]
   Genes: bin_13_unicycler__1_387

49. Nitrate transport via diffusion (extracellular to periplasm)
   Nitrate [extracellular space] <-> Nitrate [periplasm]
   Genes: bin_13_unicycler__1_387

50. Octanoate transport via diffusion (extracellular to periplasm)
   Octanoate (n-C8:0) [extracellular space] <-> Octanoate (n-C8:0) [periplasm]

51. Ornithine transport via diffusion (extracellular to periplasm)
   Ornithine [extracellular space] <-> Ornithine [periplasm]

52. Phosphate transport via diffusion (extracellular to periplasm)
   Phosphate [extracellular space] <-> Phosphate [periplasm]
   Genes: bin_13_unicycler__1_387

53. Propionate transport via diffusion
   Propionate (n-C3:0) [extracellular space] <-> Propionate (n-C3:0) [periplasm]
   Genes: bin_13_unicycler__1_387

54. L-proline transport via diffusion (extracellular to periplasm)
   L-Proline [extracellular space] <-> L-Proline [periplasm]

55. Putrescine transport via diffusion (extracellular to periplasm)
   Putrescine [extracellular space] <-> Putrescine [periplasm]

56. Pyruvate transport via diffusion (extracellular to periplasm)
   Pyruvate [extracellular space] <-> Pyruvate [periplasm]
   Genes: bin_13_unicycler__1_387

57. Sulfate transport via diffusion (extracellular to periplasm)
   Sulfate [extracellular space] <-> Sulfate [periplasm]
   Genes: bin_13_unicycler__1_387

58. L-threonine transport via diffusion (extracellular to periplasm)
   L-Threonine [extracellular space] <-> L-Threonine [periplasm]

59. L-valine transport via diffusion (extracellular to periplasm)
   L-Valine [extracellular space] <-> L-Valine [periplasm]
   Genes: bin_13_unicycler__1_387

60. Zinc (Zn+2) transport via diffusion (extracellular to periplasm)
   Zinc [extracellular space] <-> Zinc [periplasm]
   Genes: bin_13_unicycler__1_387

Genes: bin_13_unicycler__1_387, bin_13_unicycler__3_174